L-lysine biosynthesis VI in an organism or community that the file does not name
Subsystem of gapseq_com (YunliEricHsieh/IMIC), a genome-scale metabolic model of an organism or community that the file does not name. It holds 10 reactions and 16 genes.
The model file names no subsystems; reactions are grouped by the subsystem or pathway that their identifiers have in BiGG, VMH, KEGG or MetaCyc, so a group may be only a fragment of its pathway.

1. meso-2,6-diaminoheptanedioate carboxy-lyase (L-lysine-forming) (MNXR190874_c8)
   H+-c0 + meso-2,6-Diaminopimelate-c0 -> L-Lysine-c0 + CO2-c0  (c 8)
   Genes: HLX50_10770

2. ATP:L-aspartate 4-phosphotransferase (MNXR96085_c8)
   L-Aspartate-c0 + ATP-c0 -> 4-Phospho-L-aspartate-c0 + ADP-c0  (c 8)
   Genes: HLX50_20500

3. ATP:L-aspartate 4-phosphotransferase (MNXR96085_c8_r)
   4-Phospho-L-aspartate-c0 + ADP-c0 -> L-Aspartate-c0 + ATP-c0  (c 8)
   Genes: HLX50_01315 or HLX50_08790 or HLX50_21035

4. L-Aspartate-4-semialdehyde:NADP+ oxidoreductase (phosphorylating) (MNXR96039_c8_r)
   H+-c0 + 4-Phospho-L-aspartate-c0 + NADPH-c0 -> L-Aspartate4-semialdehyde-c0 + NADP-c0 + Phosphate-c0  (c 8)

5. L-Aspartate-4-semialdehyde:NADP+ oxidoreductase (phosphorylating) (MNXR96039_c8)
   L-Aspartate4-semialdehyde-c0 + NADP-c0 + Phosphate-c0 -> H+-c0 + 4-Phospho-L-aspartate-c0 + NADPH-c0  (c 8)
   Genes: HLX50_12040

6. 2,3,4,5-Tetrahydrodipicolinate:NAD+ oxidoreductase (MNXR134417_c8)
   H+-c0 + NADH-c0 + (2S,4S)-4-Hydroxy-2,3,4,5-tetrahydrodipicolinate-c0 -> tetrahydrodipicolinate-c0 + NAD-c0 + H2O-c0  (c 8)
   Genes: HLX50_07895 or HLX50_19220 or HLX50_21180

7. 2,3,4,5-Tetrahydrodipicolinate:NADP+ oxidoreductase (MNXR134418_c8)
   H+-c0 + (2S,4S)-4-Hydroxy-2,3,4,5-tetrahydrodipicolinate-c0 + NADPH-c0 -> tetrahydrodipicolinate-c0 + NADP-c0 + H2O-c0  (c 8)
   Genes: HLX50_05355 or HLX50_09775 or HLX50_10420 or HLX50_18945 or HLX50_19225

8. L-Aspartate-4-semialdehyde hydro-lyase (adding pyruvate and cyclizing) (MNXR125801_c8)
   Pyruvate-c0 + L-Aspartate4-semialdehyde-c0 -> H+-c0 + (2S,4S)-4-Hydroxy-2,3,4,5-tetrahydrodipicolinate-c0 + H2O-c0  (c 8)
   Genes: HLX50_21665

9. LL-2,6-Diaminoheptanedioate 2-epimerase (MNXR97143_c8)
   LL-2,6-Diaminopimelate-c0 -> meso-2,6-Diaminopimelate-c0  (c 8)
   Genes: HLX50_03515

10. LL-2,6-Diaminoheptanedioate 2-epimerase (MNXR97143_c8_r)
   meso-2,6-Diaminopimelate-c0 -> LL-2,6-Diaminopimelate-c0  (c 8)